Pyrimidine synthesis in Streptococcus cristatus LRIIBV4
Subsystem of AGORA2 Streptococcus cristatus LRIIBV4, a genome-scale metabolic model of Streptococcus cristatus LRIIBV4, version 2.01. It holds 21 reactions and 14 genes.

reaction | equation | compartment | EC | gene rule | PMID
ASPCT: aspartate carbamoyltransferase | L-aspartate + Carbamoyl phosphate → N-Carbamoyl-L-aspartate + H+ + phosphate | cytosol | 2.1.3.2 | ADF95_RS08135 | -
DHORTS: Dihydroorotase | (S)-dihydroorotate + H2O ⇌ N-Carbamoyl-L-aspartate + H+ | cytosol | 3.5.2.3 | ADF95_RS09085 | -
DHORD2: dihydoorotic acid dehydrogenase (quinone8) | (S)-dihydroorotate + Ubiquinone-8 → Orotate + Ubiquinol-8 | cytosol | 1.3.5.2 | ADF95_RS09125 and (ADF95_RS05100 or ADF95_RS09120) | -
OROTPT: Orotidine-5-phosphate pyrophosphate phosphoribosyltransferase | Orotate + 5-Phospho-alpha-D-ribose 1-diphosphate → Orotidine 5-phosphate + Diphosphate | cytosol | 2.4.2.10 | ADF95_RS09110 | -
OMPDC: Orotidine-5-Phosphate Decarboxylase | H+ + Orotidine 5-phosphate → CO2 + UMP | cytosol | 4.1.1.23 | ADF95_RS09115 | -
DHORD5: dihydroorotic acid (menaquinone-8) | (S)-dihydroorotate + Menaquinone 8 → Menaquinol 8 + Orotate | cytosol | 1.3.5.2 | (ADF95_RS05100 or ADF95_RS09120) and ADF95_RS09125 | -
URIK1: Uridine Kinase (ATP:Uridine) | ATP + Uridine → ADP + H+ + UMP | cytosol | 2.7.1.213, 2.7.1.48 | ADF95_RS07905 | -
URIK10: cytidine kinase (dCTP:Cytidine) | Cytidine + dCTP → CMP + dCDP + H+ | cytosol | 2.7.1.48 | ADF95_RS07905 | -
URIK11: cytidine kinase (dUTP:Cytidine) | Cytidine + dUTP → CMP + dUDP + H+ | cytosol | 2.7.1.48 | ADF95_RS07905 | -
URIK12: cytidine kinase (dATP:Cytidine) | Cytidine + dATP → CMP + dADP + H+ | cytosol | 2.7.1.48 | ADF95_RS07905 | -
URIK13: cytidine kinase (dGTP:Cytidine) | Cytidine + dGTP → CMP + dGDP + H+ | cytosol | 2.7.1.48 | ADF95_RS07905 | -
URIK14: cytidine kinase (dTTP:Cytidine) | Cytidine + dTTP → CMP + dTDP + H+ | cytosol | 2.7.1.48 | ADF95_RS07905 | -
URIK2: uridine kinase (GTP:Uridine) | GTP + Uridine → GDP + H+ + UMP | cytosol | 2.7.1.48 | ADF95_RS07905 | -
URIK3: uridine kinase (ITP:Uridine) | ITP(3-) + Uridine → H+ + IDP(3-) + UMP | cytosol | 2.7.1.48 | ADF95_RS07905 | -
URIK4: uridine kinase (UTP:Uridine) | Uridine + UTP → H+ + UDP + UMP | cytosol | 2.7.1.48 | ADF95_RS07905 | -
URIK5: uridine kinase (dCTP:Uridine) | dCTP + Uridine → dCDP + H+ + UMP | cytosol | 2.7.1.48 | ADF95_RS07905 | -
URIK6: uridine kinase (dUTP:Uridine) | dUTP + Uridine → dUDP + H+ + UMP | cytosol | 2.7.1.48 | ADF95_RS07905 | -
URIK7: uridine kinase (dATP:Uridine) | dATP + Uridine → dADP + H+ + UMP | cytosol | 2.7.1.48 | ADF95_RS07905 | -
URIK8: uridine kinase (dGTP:Uridine) | dGTP + Uridine → dGDP + H+ + UMP | cytosol | 2.7.1.48 | ADF95_RS07905 | -
URIK9: uridine kinase (dTTP:Uridine) | dTTP + Uridine → dTDP + H+ + UMP | cytosol | 2.7.1.48 | ADF95_RS07905 | -
YUMPS: yUMP synthetase | alpha-D-Ribose 5-phosphate + uracil ⇌ H2O + Pseudouridine 5-phosphate | cytosol | 4.2.1.70 | (ADF95_RS09725 and ADF95_RS04280) or (ADF95_RS06645 and ADF95_RS06330 and (ADF95_RS02535 or ADF95_RS08685) and unknown genes | -